One subsystem of AGORA2 Helicobacter pylori Hp A 5, a genome-scale metabolic model of Helicobacter pylori Hp A 5, version 2.01: 3 reactions and 3 genes.
Reactions are grouped by the subsystem they have in other AGORA2 strains.

reaction | equation | compartment | EC | gene rule | PMID
6, 7-Dihydropteridine Reductase | 6,7-dihydrobiopterin + H+ + NADH -> NAD+ + 5,6,7,8-tetrahydrobiopterin | cytoplasm | 1.5.1.34 | AYS52_RS07520 or AYS52_RS03940 | -
GTP Cyclohydrolase I | GTP + H2O -> 7,8-dihydroneopterin 3-triphosphate(4-) + Formate + H+ | cytoplasm | 3.5.4.16 | 992033.3.1558_1.peg | -
NADPH:6, 7-Dihydropteridine Oxidoreductase Ec:1.5.1.34 | 6,7-dihydrobiopterin + H+ + NADPH -> NADP+ + 5,6,7,8-tetrahydrobiopterin | cytoplasm | - | AYS52_RS03940 or AYS52_RS07520 | -

Subsystem: Tetrahydrobiopterin metabolism